GCF_009876345.1 (pascalaldo/bigg_models_data): Glyoxylate and dicarboxylate metabolism
Organism: an organism or community that the file does not name
3 reactions and 2 genes.
The model file names no subsystems; reactions are grouped by the subsystem or pathway that their identifiers have in BiGG, VMH, KEGG or MetaCyc, so a group may be only a fragment of its pathway.

reaction | equation | compartment | EC | gene rule | PMID
Glycolate oxidase | Glycolate + O2 -> Glyoxylate + Hydrogen peroxide | cytosol | 1.1.3.15 | - | -
Serine-glyoxilate aminotransferase | Glyoxylate + L-Serine <-> Glycine + Hydroxypyruvate | cytosol | 2.6.1.45 | CLOINNGCF_009876345_19575 | -
(3R)-3-Hydroxybutanoyl-CoA hydro-lyase | (R)-3-Hydroxybutyryl-CoA <-> Crotonoyl-CoA + H2O | cytosol | 4.2.1.55 | CLOINNGCF_009876345_21790 | -

Genes: CLOINNGCF_009876345_21790, CLOINNGCF_009876345_19575